AGORA2 Anaerotruncus sp G3 2012: Ubiquinone and other terpenoid-quinone biosynthesis
Organism: Anaerotruncus sp G3 2012
14 reactions and 1 gene.

- 4-hydroxybenzoate + all-trans-Octaprenyl diphosphate -> 3-Octaprenyl-4-hydroxybenzoate + Diphosphate in the cytosol. Hydroxybenzoate octaprenyltransferase (EC 2.5.1.39), no gene assigned.
- 3-Octaprenyl-4-hydroxybenzoate + H+ -> 2-Octaprenylphenol + CO2 in the cytosol. Octaprenyl-hydroxybenzoate decarboxylase (EC 4.1.1.-), no gene assigned.
- 2-Octaprenylphenol + 2 ATP + 3 H2O + NAD+ -> 2-Octaprenyl-6-hydroxyphenol + 2 ADP + 3 H+ + NADH + 2 phosphate in the cytosol. 2-Octaprenylphenol hydroxylase (anaerobic), no gene assigned.
- 2-Octaprenyl-6-hydroxyphenol + S-Adenosyl-L-methionine -> 2-Octaprenyl-6-methoxyphenol + S-Adenosyl-L-homocysteine + H+ in the cytosol. 2-octaprenyl-6-hydroxyphenol methylase (EC 2.1.1.222, 2.1.1.64), no gene assigned.
- 2-Octaprenyl-6-methoxyphenol + 2 ATP + 3 H2O + NAD+ -> 2-Octaprenyl-6-methoxy-1,4-benzoquinol + 2 ADP + 3 H+ + NADH + 2 phosphate in the cytosol. 2-octaprenyl-6-methoxyphenol hydroxylase (anaerobic) (EC 1.14.13.-), no gene assigned.
- 2-Octaprenyl-6-methoxy-1,4-benzoquinol + S-Adenosyl-L-methionine -> 2-Octaprenyl-3-methyl-6-methoxy- 1,4-benzoquinol + S-Adenosyl-L-homocysteine + H+ in the cytosol. 2-Octaprenyl-6-methoxy-benzoquinol methylase (EC 2.1.1.201), no gene assigned.
- 2-Octaprenyl-3-methyl-6-methoxy- 1,4-benzoquinol + 2 ATP + 3 H2O + NAD+ -> 2-Octaprenyl-3-methyl-5-hydroxy-6-methoxy-1,4-benzoquinol + 2 ADP + 3 H+ + NADH + 2 phosphate in the cytosol. 2-Octaprenyl-3-methyl-6-methoxy-1,4-benzoquinol hydroxylase (anaerobic) (EC 1.14.13.-), no gene assigned.
- 2-Octaprenyl-3-methyl-5-hydroxy-6-methoxy-1,4-benzoquinol + S-Adenosyl-L-methionine -> S-Adenosyl-L-homocysteine + H+ + Ubiquinol-8 in the cytosol. 3-Dimethylubiquinonol 3-methyltransferase (EC 2.1.1.64), no gene assigned.
- S-Adenosyl-L-homocysteine + H+ + Menaquinone 7 -> 2-Demethylmenaquinone 7 + S-Adenosyl-L-methionine in the cytosol. S-adenosylmethione:2-demthylmenaquinone methyltransferase (menaquinone 7), reversed (EC 2.1.1.163), no gene assigned.
- 2-Demethylmenaquinone 7 + CO2 + NADH + Diphosphate -> 1,4-Dihydroxy-2-naphthoate + all-trans-Heptaprenyl diphosphate + NAD+ in the cytosol. 1,4-dihydroxy-2-naphthoate polyprenyltransferase (EC 2.5.1.74), no gene assigned.
- 1,4-Dihydroxy-2-naphthoate + H+ + all-trans-Octaprenyl diphosphate -> 2-Demethylmenaquinol 8 + CO2 + Diphosphate in the cytosol. 1,4-dihydroxy-2-naphthoate octaprenyltransferase (EC 2.5.1.74), no gene assigned.
- 2-Demethylmenaquinol 8 + S-Adenosyl-L-methionine -> S-Adenosyl-L-homocysteine + H+ + Menaquinol 8 in the cytosol. S-adenosylmethione:2-demthylmenaquinole methyltransferase (menaquinone 8) (EC 2.1.1.163), no gene assigned.
- S-Adenosyl-L-methionine + Demethylphylloquinone <-> S-Adenosyl-L-homocysteine + H+ + phylloquinone in the cytosol. 2-heptaprenyl-1,4-naphthoquinone methyltransferase (EC 2.1.1.163) (EC 2.1.1.-), encoded by C814_RS16330.
- 2-Demethylmenaquinone 8 + S-Adenosyl-L-methionine -> S-Adenosyl-L-homocysteine + H+ + Menaquinone 8 in the cytosol. S-adenosylmethione:2-demthylmenaquinone methyltransferase (menaquinone 8), encoded by C814_RS16330.